Path2Models BMID000000142385: Aminoacyl-tRNA biosynthesis
Organism: Ketogulonicigenium vulgare (strain WSH-001)
22 reactions and 27 genes.
The model assigns no subsystems; reactions are grouped by the KEGG pathway of their KEGG reaction, so a group may be only a fragment of its pathway. Arrows are two-way because the pipeline did not curate directions.

1. 10-Formyltetrahydrofolate:L-methionyl-tRNA N-formyltransferase, EC 2.1.2.9
   (6S)-5,6,7,8-tetrahydrofolate + N-formylmethionyl-tRNA(fMet) ⇌ 10-formyltetrahydrofolate(2-) + Met-tRNA(Met)  (intracellular)
   Genes: KVU_0169

2. L-Methionine:tRNAMet ligase (AMP-forming), EC 6.1.1.10
   H(+) + diphosphate(3-) + AMP + Met-tRNA(Met) ⇌ ATP + L-methionine zwitterion + tRNA(Met)  (intracellular)
   Genes: KVU_0537

3. L-Cysteine:tRNA(Cys) ligase (AMP-forming), EC 6.1.1.16
   H(+) + ATP + L-cysteine zwitterion + tRNA(Cys) ⇌ diphosphate(3-) + AMP + L-cysteinyl-tRNA(Cys)  (intracellular)
   Genes: KVU_0581

4. L-glutamate:tRNA(Glu) ligase (AMP-forming), EC 6.1.1.17, 6.1.1.24
   ATP + L-glutamate + tRNA(Glu) ⇌ diphosphate(3-) + AMP + L-glutamyl-tRNA(Glu)  (intracellular)
   Genes: KVU_0395 or KVU_1658

5. Glu-tRNA(Gln):L-glutamine amido-ligase(ADP-forming), EC 6.3.5.7
   H2O + ATP + L-glutamine zwitterion + L-glutamyl-tRNA(Glu) ⇌ 2 H(+) + ADP + L-glutamate + Gln-tRNA(Gln) + phosphate  (intracellular)
   Genes: KVU_0934 or KVU_1207 or KVU_1385 or KVU_2278

6. Asp-tRNA(Asn):L-glutamine amido-ligase (ADP-forming), EC 6.3.5.6
   H2O + ATP + L-glutamine zwitterion + L-aspartyl-tRNA(Asn) ⇌ 2 H(+) + ADP + L-glutamate + Asn-tRNA(Asn) + phosphate  (intracellular)
   Genes: KVU_0934 or KVU_1207 or KVU_1385 or KVU_2278

7. L-Isoleucine:tRNA(Ile) ligase (AMP-forming), EC 6.1.1.5
   H(+) + diphosphate(3-) + AMP + L-isoleucyl-tRNA(Ile) ⇌ L-isoleucine zwitterion + ATP + tRNA(Ile)  (intracellular)
   Genes: KVU_1239

8. L-Histidine:tRNA(His) ligase (AMP-forming), EC 6.1.1.21
   H(+) + diphosphate(3-) + AMP + L-histidyl-tRNA(His) ⇌ L-histidine zwitterion + ATP + tRNA(His)  (intracellular)
   Genes: KVU_1708

9. L-Phenylalanine:tRNA(Ala) ligase (AMP-forming), EC 6.1.1.20
   H(+) + diphosphate(3-) + AMP + L-phenylalanyl-tRNA(Phe) ⇌ ATP + tRNA(Phe) + L-phenylalanine  (intracellular)
   Genes: KVU_2554 or KVU_2555

10. L-Arginine:tRNA(Arg) ligase (AMP-forming), EC 6.1.1.19
   2 H(+) + diphosphate(3-) + AMP + Arg-tRNA(Arg) ⇌ ATP + L-argininium(1+) + tRNA(Arg)  (intracellular)
   Genes: KVU_1805

11. glycine:tRNA(Gly) ligase (AMP-forming), EC 6.1.1.14
   H(+) + diphosphate(3-) + AMP + glycyl-tRNA(Gly) ⇌ glycine + ATP + tRNA(Gly)  (intracellular)
   Genes: KVU_1616 or KVU_1618

12. L-Aspartate:tRNA(Asp) ligase (AMP-forming), EC 6.1.1.12, 6.1.1.23
   ATP + L-aspartate(1-) + tRNA(Asp) ⇌ diphosphate(3-) + AMP + L-aspartyl-tRNA(Asn)  (intracellular)
   Genes: KVU_2575

13. L-Serine:tRNA(Ser) ligase (AMP-forming), EC 6.1.1.11
   H(+) + diphosphate(3-) + AMP + L-seryl-tRNA(Ser) ⇌ ATP + L-serine + tRNA(Ser)  (intracellular)
   Genes: KVU_0861

14. L-serine:tRNASec ligase (AMP-forming), EC 6.1.1.11
   H(+) + ATP + L-serine + tRNA(Sec) ⇌ diphosphate(3-) + AMP + L-seryl-tRNA(Sec)  (intracellular)
   Genes: KVU_0861

15. L-Valine:tRNAVal ligase (AMP-forming), EC 6.1.1.9
   H(+) + diphosphate(3-) + AMP + L-valyl-tRNA(Val) ⇌ L-valine zwitterion + ATP + tRNA(Val)  (intracellular)
   Genes: KVU_1755

16. L-Alanine:tRNA(Ala) ligase (AMP-forming), EC 6.1.1.7
   H(+) + diphosphate(3-) + AMP + Ala-tRNA(Ala) ⇌ ATP + L-alanine zwitterion + tRNA(Ala)  (intracellular)
   Genes: KVU_0960

17. L-Lysine:tRNALys ligase (AMP-forming), EC 6.1.1.6
   H(+) + ATP + L-lysinium(1+) + MNXM95609 ⇌ diphosphate(3-) + AMP + L-lysyl-tRNA(Lys)  (intracellular)
   Genes: KVU_0400 or KVU_1127

18. L-Leucine:tRNA(Leu) ligase (AMP-forming), EC 6.1.1.4
   H(+) + diphosphate(3-) + AMP + Leu-tRNA(Leu) ⇌ L-leucine zwitterion + ATP + tRNA(Leu)  (intracellular)
   Genes: KVU_2308

19. L-Threonine:tRNA(Thr) ligase (AMP-forming), EC 6.1.1.3
   H(+) + diphosphate(3-) + AMP + L-threonyl-tRNA(Thr) ⇌ L-threonine zwitterion + ATP + tRNA(Thr)  (intracellular)
   Genes: KVU_0328

20. L-Tryptophan -tRNA(Trp) ligase (AMP-forming), EC 6.1.1.2
   H(+) + diphosphate(3-) + AMP + L-tryptophyl-tRNA(Trp) ⇌ ATP + tRNA(Trp) + L-tryptophan zwitterion  (intracellular)
   Genes: KVU_0381

21. L-Tyrosine:tRNA(Tyr) ligase (AMP-forming), EC 6.1.1.1
   H(+) + diphosphate(3-) + AMP + L-tyrosyl-tRNA(Tyr) ⇌ ATP + L-tyrosine zwitterion + tRNA(Tyr)  (intracellular)
   Genes: KVU_1652

22. L-proline:tRNA(Pro) ligase (AMP-forming), EC 6.1.1.15
   H(+) + diphosphate(3-) + AMP + L-prolyl-tRNA(Pro) ⇌ L-proline + ATP + tRNA(Pro)  (intracellular)
   Genes: KVU_0376

Genes: KVU_0169, KVU_0395, KVU_1658, KVU_1239, KVU_1708, KVU_2554, KVU_2555, KVU_1805, KVU_0581, KVU_1616, KVU_1618, KVU_2575, KVU_0861, KVU_0537, KVU_1755, KVU_0960, KVU_0400, KVU_1127, KVU_2308, KVU_0328, KVU_0381, KVU_1652, KVU_0376, KVU_0934, KVU_1207, KVU_1385, KVU_2278